Glycolysis/gluconeogenesis in Bifidobacterium animalis lactis Bi 07
Subsystem of AGORA2 Bifidobacterium animalis lactis Bi 07, a genome-scale metabolic model of Bifidobacterium animalis lactis Bi 07, version 2.01. It holds 18 reactions and 18 genes.

1. alcohol dehydrogenase (ethanol) (ALCD2x), EC 1.1.1.1, 1.1.1.71
   Ethanol + NAD+ <-> Acetaldehyde + H+ + NADH  (cytosol)
   Genes: 742729.5.peg.122 or 742729.5.peg.391

2. Enolase (ENO), EC 4.2.1.11
   D-Glycerate 2-phosphate <-> H2O + Phosphoenolpyruvate  (cytosol)
   Genes: 742729.3.1004_3.peg

3. Pyruvate Kinase (PYK), EC 2.7.1.40
   ADP + H+ + Phosphoenolpyruvate -> ATP + Pyruvate  (cytosol)
   Genes: 742729.3.971_36.peg

4. L-Lactate Dehydrogenase (LDH_L), EC 1.1.1.27
   L-lactate + NAD+ <-> H+ + NADH + Pyruvate  (cytosol)
   Genes: 742729.5.peg.331 or 742729.5.peg.1222

5. glucose-1-phosphate adenylyltransferase (GLGC), EC 2.7.7.27
   ATP + D-Glucose 1-phosphate + H+ -> ADP alpha-D-glucoside(2-) + Diphosphate  (cytosol)
   Genes: 742729.5.peg.917

6. Polyphosphate glucokinase (EC 2.7.1.63) (GLKKpppi)
   D-glucose + triphosphate(5-) -> D-Glucose 6-phosphate + H+ + Diphosphate  (cytosol)
   Genes: 742729.5.peg.706

7. alpha-D-Glucose 6-phosphate ketol-isomerase (G6PI), EC 5.3.1.9
   D-Glucose 6-phosphate <-> beta-D-glucose 6-phosphate  (cytosol)
   Genes: 742729.5.peg.300

8. beta-D-Glucose 6-phosphate ketol-isomerase (G6PI3), EC 5.3.1.9
   beta-D-glucose 6-phosphate <-> D-Fructose 6-phosphate  (cytosol)
   Genes: 742729.5.peg.300

9. Phosphofructokinase (PFK), EC 2.7.1.11
   ATP + D-Fructose 6-phosphate -> ADP + D-Fructose 1,6-bisphosphate + H+  (cytosol)

10. Fructose-Bisphosphate Aldolase (FBA), EC 4.1.2.13
   D-Fructose 1,6-bisphosphate <-> Dihydroxyacetone phosphate + Glyceraldehyde 3-phosphate  (cytosol)
   Genes: 742729.3.123_5.peg

11. Triose-Phosphate Isomerase (TPI), EC 5.3.1.1
   Dihydroxyacetone phosphate <-> Glyceraldehyde 3-phosphate  (cytosol)
   Genes: 742729.3.839_45.peg

12. Glyceraldehyde-3-Phosphate Dehydrogenase (GAPD), EC 1.2.1.12, 1.2.1.59
   Glyceraldehyde 3-phosphate + NAD+ + phosphate <-> 3-Phospho-D-glyceroyl phosphate + H+ + NADH  (cytosol)
   Genes: 742729.5.peg.1167

13. Phosphoglycerate Kinase (PGK), EC 2.7.2.3
   3-Phospho-D-glycerate + ATP <-> 3-Phospho-D-glyceroyl phosphate + ADP  (cytosol)
   Genes: 742729.3.840_30.peg

14. Glucose-6-Phosphate Isomerase (PGI), EC 5.3.1.9
   D-Glucose 6-phosphate <-> D-Fructose 6-phosphate  (cytosol)
   Genes: 742729.3.294_27.peg

15. Phosphoglucomutase (PGMT), EC 5.4.2.2, 5.4.2.5, 5.4.2.8
   D-Glucose 1-phosphate <-> D-Glucose 6-phosphate  (cytosol)
   Genes: 742729.5.peg.436 or 742729.5.peg.1004

16. Hexokinase (D-Glucose:ATP) (HEX1), EC 2.7.1.1, 2.7.1.2
   ATP + D-glucose -> ADP + D-Glucose 6-phosphate + H+  (cytosol)

17. Phosphofructokinase (PFK_2), EC 2.7.1.11
   ATP + D-Tagatose 6-phosphate -> ADP + H+ + D-Tagatose 1,6-biphosphate  (cytosol)

18. Phosphoglycerate Mutase (PGM), EC 5.4.2.1, 5.4.2.11, 5.4.2.12
   D-Glycerate 2-phosphate <-> 3-Phospho-D-glycerate  (cytosol)
   Genes: 742729.3.448_33.peg or 742729.3.748_33.peg

Genes: 742729.5.peg.122, 742729.5.peg.391, 742729.3.1004_3.peg, 742729.3.123_5.peg, 742729.5.peg.300, 742729.5.peg.1167, 742729.5.peg.917, 742729.5.peg.706, 742729.5.peg.331, 742729.5.peg.1222, 742729.3.294_27.peg, 742729.3.840_30.peg, 742729.3.448_33.peg, 742729.3.748_33.peg, 742729.5.peg.436, 742729.5.peg.1004, 742729.3.971_36.peg, 742729.3.839_45.peg